Cardiolipin Biosynthesis CL(18:1(9Z)/18:2(9Z,12Z)/22:6(4Z,7Z,10Z,13Z,16Z,19Z)/22:6(4Z,7Z,10Z,13Z,16Z,19Z)) (SMP0071025, PW072041)

Organism: Mus musculus
Category: Metabolic

Summary
Cardiolipin (CL) is an important component of the inner mitochondrial membrane where it constitutes about 20% of the total lipid composition. It is essential for the optimal function of numerous enzymes that are involved in mitochondrial energy metabolism (Wikipedia). Cardiolipin biosynthesis occurs mainly in the mitochondria, but there also exists an alternative synthesis route for CDP-diacylglycerol that takes place in the endoplasmic reticulum. This second route may supplement this pathway. All membrane-localized enzymes are coloured dark green in the image. First, dihydroxyacetone phosphate (or glycerone phosphate) from glycolysis is used by the cytosolic enzyme glycerol-3-phosphate dehydrogenase [NAD(+)] to synthesize sn-glycerol 3-phosphate. Second, the mitochondrial outer membrane enzyme glycerol-3-phosphate acyltransferase esterifies an acyl-group to the sn-1 position of sn-glycerol 3-phosphate to form 1-acyl-sn-glycerol 3-phosphate (lysophosphatidic acid or LPA). Third, the enzyme 1-acyl-sn-glycerol-3-phosphate acyltransferase converts LPA into phosphatidic acid (PA or 1,2-diacyl-sn-glycerol 3-phosphate) by esterifying an acyl-group to the sn-2 position of the glycerol backbone. PA is then transferred to the inner mitochondrial membrane to continue cardiolipin synthesis. Fourth, magnesium-dependent phosphatidate cytidylyltransferase catalyzes the conversion of PA into CDP-diacylglycerol. Fifth, CDP-diacylglycerol--glycerol-3-phosphate 3-phosphatidyltransferase synthesizes phosphatidylglycerophosphate (PGP). Sixth, phosphatidylglycerophosphatase and protein-tyrosine phosphatase dephosphorylates PGP to form phosphatidylglycerol (PG). Last, cardiolipin synthase catalyzes the synthesis of cardiolipin by transferring a phosphatidyl group from a second CDP-diacylglycerol to PG. It requires a divalent metal cation cofactor.

Reactions
1. NADH + Dihydroxyacetone phosphate + Hydrogen Ion => NAD + Glycerol 3-phosphate; catalysed by Glycerol-3-phosphate dehydrogenase [NAD(+)], cytoplasmic (Gpd1)
2. Oleoyl-CoA + Glycerol 3-phosphate => Coenzyme A + LPA(18:1(9Z)/0:0); catalysed by Glycerol-3-phosphate acyltransferase 1, mitochondrial (Gpam)
3. Linoleoyl-CoA + LPA(18:1(9Z)/0:0) => Coenzyme A + PA(18:1(9Z)/18:2(9Z,12Z)); catalysed by 1-acyl-sn-glycerol-3-phosphate acyltransferase epsilon (Agpat5)
4. Transport: PA(18:1(9Z)/18:2(9Z,12Z)) [Mitochondrial Outer Membrane] => PA(18:1(9Z)/18:2(9Z,12Z)) [Mitochondrial Inner Membrane]
5. Cytidine triphosphate + PA(18:1(9Z)/18:2(9Z,12Z)) => CDP-DG(18:1(9Z)/18:2(9Z,12Z)) + Pyrophosphate; catalysed by Phosphatidate cytidylyltransferase 2 (Cds2); EC 2.7.7.41
6. CDP-DG(18:1(9Z)/18:2(9Z,12Z)) + Glycerol 3-phosphate => Cytidine monophosphate + PGP(18:1(9Z)/18:2(9Z,12Z)); catalysed by CDP-diacylglycerol--glycerol-3-phosphate 3-phosphatidyltransferase, mitochondrial (Pgs1); EC 2.7.8.5
7. Water + PGP(18:1(9Z)/18:2(9Z,12Z)) => PG(18:1(9Z)/18:2(9Z,12Z)) + Phosphate; catalysed by Phosphatidylglycerophosphatase and protein-tyrosine phosphatase 1 (Ptpmt1)
8. PG(18:1(9Z)/18:2(9Z,12Z)) + CDP-DG(22:6(4Z,7Z,10Z,13Z,16Z,19Z)/22:6(4Z,7Z,10Z,13Z,16Z,19Z)) => Cytidine monophosphate + CL(18:1(9Z)/18:2(9Z,12Z)/22:6(4Z,7Z,10Z,13Z,16Z,19Z)/22:6(4Z,7Z,10Z,13Z,16Z,19Z)); catalysed by Cardiolipin synthase (CMP-forming) (Crls1)

Linked pathways
Glycolysis via Dihydroxyacetone phosphate

Proteins
Glycerol-3-phosphate acyltransferase 1, mitochondrial (Gpam, Q61586); Phosphatidylglycerophosphatase and protein-tyrosine phosphatase 1 (Ptpmt1, Q66GT5); CDP-diacylglycerol--glycerol-3-phosphate 3-phosphatidyltransferase, mitochondrial (Pgs1, Q8BHF7); Phosphatidate cytidylyltransferase 2 (Cds2, Q99L43); 1-acyl-sn-glycerol-3-phosphate acyltransferase epsilon (Agpat5, Q9D1E8); Cardiolipin synthase (CMP-forming) (Crls1, Q80ZM8); Glycerol-3-phosphate dehydrogenase [NAD(+)], cytoplasmic (Gpd1, P13707)

Metabolites
CDP-DG(18:1(9Z)/18:2(9Z,12Z)); CDP-DG(22:6(4Z,7Z,10Z,13Z,16Z,19Z)/22:6(4Z,7Z,10Z,13Z,16Z,19Z)); CL(18:1(9Z)/18:2(9Z,12Z)/22:6(4Z,7Z,10Z,13Z,16Z,19Z)/22:6(4Z,7Z,10Z,13Z,16Z,19Z)); Coenzyme A; Cytidine monophosphate; Cytidine triphosphate; Dihydroxyacetone phosphate; Glycerol 3-phosphate; Hydrogen Ion; LPA(18:1(9Z)/0:0); Linoleoyl-CoA; NAD; NADH; Oleoyl-CoA; PA(18:1(9Z)/18:2(9Z,12Z)); PG(18:1(9Z)/18:2(9Z,12Z)); PGP(18:1(9Z)/18:2(9Z,12Z)); Phosphate; Pyrophosphate; Water